Bacteroides_carvme_arul (Aruldoss-Immanuel/Community_model): genome-scale metabolic model of an organism or community that the file does not name
File Bacteroides_carvme_arul.xml in the GitHub repository Aruldoss-Immanuel/Community_model.

The model has 2264 reactions, 1488 metabolites and 828 genes. Metabolites by compartment: cytosol 933, extracellular space 285, periplasm 270.
The model file names no subsystems; reactions are grouped by the subsystem or pathway that their identifiers have in BiGG, VMH, KEGG or MetaCyc, so a group may be only a fragment of its pathway.

Subsystems (reactions, genes):
- Reactions with no subsystem: 296, 13
- Transport, Inner Membrane: 187, 67
- Transport: 132, 83
- Cofactor and Prosthetic Group Biosynthesis: 113, 95
- Transport, Outer Membrane Porin: 111, 5
- Glycerophospholipid metabolism: 108, 16
- Nucleotide Salvage Pathway: 107, 60
- Alternate Carbon Metabolism: 101, 98
- Inorganic Ion Transport and Metabolism: 60, 36
- Transport, Outer Membrane: 54, 16
- Cell Envelope Biosynthesis: 47, 27
- Nucleotide Metabolism: 38, 11
- Murein Recycling: 35, 19
- Amino Acid Metabolism: 35, 10
- PHAs Metabolism: 31, 1
- Arginine and proline metabolism: 29, 23
- Transport, extracellular: 27, 22
- Purine and Pyrimidine Biosynthesis: 26, 32
- Glycolysis / Gluconeogenesis: 26, 40
- Oxidative Phosphorylation: 25, 26
- Tyrosine, Tryptophan, and Phenylalanine Metabolism: 21, 23
- Pyrimidine metabolism: 20, 6
- Fatty Acid Metabolism: 19, 2
- Valine, leucine, and isoleucine metabolism: 18, 11
- Pyruvate metabolism: 18, 22
- Methionine Metabolism: 18, 19
- Membrane Lipid Metabolism: 17, 9
- Folate Metabolism: 17, 19
- Histidine metabolism: 16, 17
- Transport, solvent extrusion: 16, 12
- Threonine and Lysine Metabolism: 15, 15
- Iron uptake and metabolism: 15, 5
- Exchange and demand reactions: 14, 0
- Pentose phosphate pathway: 14, 17
- Cysteine Metabolism: 13, 27
- Cofactor and Prosthetic Group Metabolism: 13, 18
- Glycine and Serine Metabolism: 12, 12
- Nitrogen metabolism: 12, 10
- Purine metabolism: 11, 7
- Xenobiotic tolerance: 11, 4
- Murein Biosynthesis: 11, 10
- ATP-driven transport: 10, 6
- Butanoate metabolism: 9, 7
- Amino acids and related molecules: 9, 5
- Citric Acid Cycle: 9, 15
- Alanine and Aspartate Metabolism: 9, 14
- Lipid Metabolism: 9, 6
- Glutamate metabolism: 9, 12
- Fructose and mannose metabolism: 8, 8
- Metabolite Repair: 8, 2
- Alternate Carbon, Levulinate Metabolism: 7, 1
- Alternate Carbon and Nitrogen source, Amines and Polyamines Metabolism: 7, 1
- Fatty acid activation: 7, 2
- Central Metabolism: 6, 6
- Aromatic Compounds Degradation, B Ketoadipate pathway: 6, 1
- Transport, ABC system: 6, 3
- Secondary transporters: 6, 5
- Lipids: 6, 5
- Selenoamino acid metabolism: 6, 5
- Transport of unknown mechanism: 6, 0
- NAD Metabolism: 6, 5
- Valine, leucine and isoleucine degradation: 6, 4
- Carbohydrate Metabolism: 6, 3
- Energy Production and Conversion: 5, 4
- Fatty Acid Degradation: 5, 2
- Nucleotides: 5, 5
- Glycine, serine and threonine metabolism: 5, 4
- Stickland Reaction: 5, 3
- Phenylalanine, tyrosine and tryptophan biosynthesis: 5, 6
- Starch and sucrose metabolism: 5, 6
- Heavy Metal Tolerance: 5, 5
- Galactose metabolism: 5, 4
- Nucleotides and nucleic acids: 4, 1
- Glyoxylate Metabolism: 4, 3
- Carbohydrates and related molecules: 4, 4
- Lysine metabolism: 4, 1
- Pyrimidine catabolism: 4, 1
- Folate biosynthesis: 4, 2
- Fatty acid synthesis: 4, 5
- Xylan Metabolism: 4, 3
- Vitamins and Cofactor Biosynthesis: 4, 2
- Anaplerotic Reactions: 4, 5
- Riboflavin metabolism: 3, 3
- Methylglyoxal Metabolism: 3, 5
- Sulfur metabolism: 3, 3
- Oxidoreduction of electron transfer metabolites: 3, 6
- One carbon pool by folate: 3, 3
- Polyprenyl Metabolism: 3, 1
- TCA cycle: 3, 7
- Mannan Metabolism: 3, 1
- Benzoate degradation: 2, 1
- Pentose and glucuronate interconversions: 2, 3
- Propanoate metabolism: 2, 2
- aminophosphonate metabolism: 2, 1
- Purine metabolism (De novo): 2, 2
- Arabinogalactan biosynthesis: 2, 1
- Alanine, aspartate and glutamate metabolism: 2, 1
- Nicotinate and nicotinamide metabolism: 2, 2
- Aromatic Compound degradation: 2, 1
- ROS Detoxification: 2, 2
- Sulfite metabolism: 2, 1
- Membrane bioenergetics: 2, 1
- Glyoxylate and dicarboxylate metabolism: 2, 3
- Lysine biosynthesis: 2, 2
- Terpenoid backbone biosynthesis: 2, 1
- Glucan Metabolism: 2, 3
- Glutathione metabolism: 2, 1
- Inositol phosphate metabolism: 2, 1
- Biomass and maintenance functions: 2, 2
- Vitamin B6 metabolism: 2, 2
- Thiamine metabolism: 2, 2
- Aminosugar metabolism: 2, 3
- Alternate Carbon: 1, 1
- Pantothenate and CoA biosynthesis: 1, 1
- Ubiquinone and other terpenoid-quinone biosynthesis: 1, 1
- PHB byosynthesis: 1, 0
- Coenzymes and prosthetic groups: 1, 2
- IMP Biosynthesis: 1, 1
- Glycerolipid metabolism: 1, 2
- Redox Metabolism: 1, 1
- Other Amino Acid Metabolism: 1, 1
- Ubiquinone Biosynthesis: 1, 1
- Cofactor and Prosthetic Group Biosynthesis, Pantothenate and CoA Biosynthesis: 1, 1
- arsenate detoxification II: 1, 1
- Cell Envelope Biosynthesis, Cellulose Metabolism: 1, 1
- Carbon metabolism: 1, 0
- Energy Metabolism: 1, 1
- Phosphate and sulfur: 1, 0
- Photosynthesis: 1, 1
- Putative Transporters: 1, 1
- Photorespiration/Glyoxylate Degredation: 1, 1
- Nitrite metabolism: 1, 1
- Diffusion: 1, 0
- Fatty acid elongation: 1, 3
- Laminarine Metabolism: 1, 2
- Cofactor and Prosthetic Group Biosynthesis, Terpenoid backbone biosynthesis: 1, 1
- Cofactor biosynthesis: Folate biosynthesis: 1, 1
- beta-Alanine metabolism: 1, 1
- Respiratory chain: 1, 2
- Other: 1, 0
- Gluconeogenesis: 1, 1
- Phenylalanine metabolism: 1, 0
- Glyoxylate Biosynthesis: 1, 0
- CoA Biosynthesis: 1, 1
- Translation: 1, 2
- Pyridoxine Metabolism: 1, 1
- Raffinose Metabolism: 1, 1
- Alternate Carbon source: 1, 1
- Glycogen and sucrose metabolism: 1, 0
- Tryptophan metabolism: 1, 1
- PEP-dependent transporter: 1, 0
- Cell Wall/Membrane/Envelope Metabolism: 1, 1
- Channel-type facilitator: 1, 2

Biomass reaction Biomass reaction: 0.000223 10-Formyltetrahydrofolate + 0.513689 L-Alanine + 0.000223 S-Adenosyl-L-methionine + 0.295792 L-Arginine + 0.241055 L-Asparagine + 0.241055 L-Aspartate + 54.1248 ATP + 0.005205 Calcium + 0.005205 Chloride + 0.000576 Coenzyme A + 0.0001 Co2+ + 0.133508 CTP + 0.000709 Copper + 0.09158 L-Cysteine + 0.026166 DATP + 0.027017 DCTP + 0.027017 DGTP + 0.026166 DTTP + 0.000223 Flavin adenine dinucleotide oxidized + 0.006715 Fe2+ + 0.007808 Iron (Fe3+) + 0.26316 L-Glutamine + 0.26316 L-Glutamate + 0.612638 Glycine + 0.215096 GTP + 48.6015 H2O + 0.094738 L-Histidine + 0.290529 L-Isoleucine + 0.195193 Potassium + 0.450531 L-Leucine + 0.343161 L-Lysine + 0.153686 L-Methionine + 0.008675 Magnesium + 0.000223 5,10-Methylenetetrahydrofolate + 0.000691 Manganese + 0.0001 Menaquinol 8 + 0.001831 Nicotinamide adenine dinucleotide + 0.000447 Nicotinamide adenine dinucleotide phosphate + 0.185265 L-Phenylalanine + 0.221055 L-Proline + 0.000223 Pyridoxal 5'-phosphate + 0.000223 Riboflavin C17H20N4O6 + 0.215792 L-Serine + 0.004338 Sulfate + 0.000223 5,6,7,8-Tetrahydrofolate + 0.000223 Thiamine diphosphate + 0.253687 L-Threonine + 0.056843 L-Tryptophan + 0.137896 L-Tyrosine + 0.1 Undecaprenyl-diphospho-N-acetylmuramoyl-(N-acetylglucosamine)-L-ala-D-glu-meso-2,6-diaminopimeloyl-D-ala-D-ala + 0.144104 UTP + 0.423162 L-Valine + 0.000341 Zinc => 53.95 ADP + 53.95 H+ + 53.9457 Phosphate + 0.773903 Diphosphate